beta-Alanine metabolism in Enterococcus mundtii
Subsystem of 53346.53 (emmamglass/PATHGENN), a genome-scale metabolic model of Enterococcus mundtii. It holds 4 reactions and 5 genes.
The model file names no subsystems; reactions are grouped by the subsystem or pathway that their identifiers have in BiGG, VMH, KEGG or MetaCyc, so a group may be only a fragment of its pathway.
The model names genes by KEGG entries, such as vni:VIBNI_A2557. These are probably homologs, not this organism's own genes.

- L-Aspartate + H+ -> beta-Alanine + CO2 in the cytosol. L-Aspartate 1-Carboxy-Lyase (Beta-Alanine-Forming) (EC 4.1.1.11, 4.1.1.15), encoded by vni:VIBNI_A2557 or glj:GKIL_0849.
- 3-Aminopropanal + H2O + NAD <-> NADH + 2 H+ + beta-Alanine in the cytosol. 3-aminopropanal:NAD+ oxidoreductase (EC 1.2.1.-, 1.2.1.19, 1.2.1.3), encoded by emu:EMQU_0481.
- H+ + Malonyl-CoA -> CO2 + Acetyl-CoA in the cytosol. Malonyl-CoA Decarboxylase (EC 4.1.1.9), encoded by sme:SMa0151.
- 3-Hydroxypropanoyl-CoA <-> H2O + Acrylyl-CoA in the cytosol. 3-Hydroxypropionyl-CoA hydro-lyase (EC 4.2.1.116, 4.2.1.17), encoded by dex:HWD60_13890.